aspartate synthesis in Arabidopsis thaliana
Subsystem of Result_Arabidopsis_CoreModel (ankueken/SCC), a genome-scale metabolic model of Arabidopsis thaliana. It holds 5 reactions and 11 genes.

1. Asp aminotransferase (AspAT_c), EC 2.6.1.1
   Oxaloacetate + Glutamate <=> alpha-Ketoglutarate, 2-Oxoglutarate + Aspartate  (cytosol)
   Genes: ACS12 [AT5G51690] or ACS10 [AT1G62960] or ASP4 [AT1G62800] or ASP2 [AT5G19550]

2. Asp aminotransferase (AspAT_h), EC 2.6.1.1
   Oxaloacetate + Glutamate <=> alpha-Ketoglutarate, 2-Oxoglutarate + Aspartate  (chloroplast)
   Genes: AAT [AT2G22250] or ASP5 [AT4G31990]

3. Asp aminotransferase (AspAT_m), EC 2.6.1.1
   Oxaloacetate + Glutamate <=> alpha-Ketoglutarate, 2-Oxoglutarate + Aspartate  (mitochondrion)
   Genes: ASP3 [AT5G11520] or ASP1 [AT2G30970]

4. Asp aminotransferase (AspAT_p), EC 2.6.1.1
   Glutamate + Oxaloacetate <=> alpha-Ketoglutarate, 2-Oxoglutarate + Aspartate  (compartment p)
   Genes: ASP3 [AT5G11520]

5. Asnase_c, EC 3.5.1.1
   H2O, water + Asparagine => Aspartate + Ammonia  (cytosol)
   Genes: 2*(ASPGA1 [AT5G08100]) and 2*(ASPGB1 [AT3G16150])